Alanine, aspartate and glutamate metabolism in Streptococcus suis (strain JS14)
Subsystem of Path2Models BMID000000142528, a genome-scale metabolic model of Streptococcus suis (strain JS14). It holds 23 reactions and 16 genes.
The model assigns no subsystems; reactions are grouped by the KEGG pathway of their KEGG reaction, so a group may be only a fragment of its pathway. Arrows are two-way because the pipeline did not curate directions.

reaction | equation | compartment | EC | gene rule | PMID
MNXR55597_i: 5-phosphoribosylamine:diphosphate phospho-alpha-D-ribosyltransferase (glutamate-amidating) | H2O + L-glutamine zwitterion + 5-phosphoribosyl diphosphate <-> diphosphate(3-) + 5-phosphonato-D-ribosylaminium(1-) + L-glutamate | intracellular | 2.4.2.14 | SSUJS14_0029 | -
MNXR33037_i: hydrogen-carbonate:L-glutamine amido-ligase (ADP-forming, carbamate-phosphorylating) | H2O + 2 ATP + L-glutamine zwitterion + bicarbonate <-> 2 H(+) + carbamoyl phosphate(2-) + 2 ADP + L-glutamate + phosphate | intracellular | 6.3.5.5 | SSUJS14_0874 or SSUJS14_0875 | -
MNXR856_i: carbamoyl-phosphate:L-aspartate carbamoyltransferase | H(+) + N-carbamoyl-L-aspartate(2-) + phosphate <-> carbamoyl phosphate(2-) + L-aspartate(1-) | intracellular | 2.1.3.2 | SSUJS14_0873 | -
MNXR54990_i: IMP:L-aspartate ligase (GDP-forming) | H(+) + IMP(2-) + L-aspartate(1-) + GTP <-> 2 H(+) + GDP(2-) + N(6)-(1,2-dicarboxylatoethyl)-AMP(4-) + phosphate | intracellular | 6.3.4.4 | SSUJS14_1924 | -
MNXR514_i: N6-(1,2-dicarboxyethyl)AMP AMP-lyase (fumarate-forming) | AMP + fumarate(2-) <-> N(6)-(1,2-dicarboxylatoethyl)-AMP(4-) | intracellular | 4.3.2.2 | SSUJS14_0038 | -
MNXR844_i: L-aspartate:ammonia ligase (AMP-forming) | H(+) + diphosphate(3-) + AMP + L-asparagine zwitterion <-> NH4(+) + ATP + L-aspartate(1-) | intracellular | 6.3.1.1, 6.3.5.4 | SSUJS14_0433 or SSUJS14_0325 | -
MNXR842_i: L-Asparagine amidohydrolase | NH4(+) + L-aspartate(1-) <-> L-asparagine zwitterion + H2O | intracellular | 3.5.1.1, 3.5.1.38, 3.5.5.4 | SSUJS14_0325 or SSUJS14_0433 | -
MNXR33036_i: L-aspartate:L-glutamine amido-ligase (AMP-forming) | H2O + ATP + L-glutamine zwitterion + L-aspartate(1-) <-> H(+) + diphosphate(3-) + AMP + L-asparagine zwitterion + L-glutamate | intracellular | 6.3.5.4 | SSUJS14_0325 or SSUJS14_0433 | -
MNXR32635_i: L-Alanine:2-oxoglutarate aminotransferase | pyruvate + L-glutamate <-> 2-oxoglutarate + L-alanine zwitterion | intracellular | 2.6.1.2 | SSUJS14_0329 | -
MNXR33333_i: L-Glutamate:NADP+ oxidoreductase (deaminating) | H2O + NADP(+) + L-glutamate <-> H(+) + NH4(+) + 2-oxoglutarate + NADPH | intracellular | 1.4.1.13, 1.4.1.2, 1.4.1.3, 1.4.1.4 | SSUJS14_0239 | -
MNXR32818_i: L-glutamate:NAD+ oxidoreductase (deaminating) | H2O + NAD(+) + L-glutamate <-> H(+) + NADH(2-) + NH4(+) + 2-oxoglutarate | intracellular | 1.4.1.2, 1.4.1.3, 1.4.1.4 | SSUJS14_0239 | -
MNXR31608_i: L-glutamate:NAD+ oxidoreductase (transaminating) | H(+) + NADH(2-) + 2-oxoglutarate + L-glutamine zwitterion <-> NAD(+) + 2 L-glutamate | intracellular | 1.4.1.14 | SSUJS14_0239 | -
MNXR32767_i: L-Glutamate:ammonia ligase (ADP-forming) | H(+) + L-glutamine zwitterion + ADP + phosphate <-> NH4(+) + ATP + L-glutamate | intracellular | 6.3.1.2 | SSUJS14_0157 | -
MNXR37162_i: L-glutamine:D-fructose-6-phosphate isomerase (deaminating) | L-glutamine zwitterion + beta-D-fructofuranose 6-phosphate(2-) <-> 2-ammonio-2-deoxy-D-glucopyranose 6-phosphate(1-) + L-glutamate | intracellular | 2.6.1.16 | SSUJS14_0512 or SSUJS14_0725 | -
MNXR32746_i: L-Glutamine amidohydrolase | H2O + L-glutamine zwitterion <-> NH4(+) + L-glutamate | intracellular | 1.4.1.13, 1.4.7.1, 3.5.1.2, 3.5.1.38, 4.3.3.6, 6.3.5.4, 6.3.5.5 | SSUJS14_0157 | -
MNXR31609_i: L-Glutamate:NADP+ oxidoreductase (transaminating) | H(+) + 2-oxoglutarate + L-glutamine zwitterion + NADPH <-> NADP(+) + 2 L-glutamate | intracellular | 1.4.1.13 | SSUJS14_0239 | -
MNXR32641_i: L-Aspartate:2-oxoglutarate aminotransferase | oxaloacetate + L-glutamate <-> 2-oxoglutarate + L-aspartate(1-) | intracellular | 2.6.1.1 | SSUJS14_0329 | -
MNXR783_i: L-Citrulline:L-aspartate ligase (AMP-forming) | H(+) + diphosphate(3-) + AMP + (N(omega)-L-arginino)succinate(1-) <-> L-citrulline zwitterion + ATP + L-aspartate(1-) | intracellular | 6.3.4.5 | SSUJS14_1978 | -
MNXR14595_i: L-alanine:oxaloacetate aminotransferase | pyruvate + L-aspartate(1-) <-> L-alanine zwitterion + oxaloacetate | intracellular | 2.6.1.12 | SSUJS14_0329 | -
MNXR574_i: L-Alanine:glyoxylate aminotransferase | pyruvate + glycine <-> L-alanine zwitterion + glyoxylate | intracellular | 2.6.1.44 | SSUJS14_0329 | -
MNXR621_i: L-Alanine:NAD+ oxidoreductase (deaminating) | H2O + L-alanine zwitterion + NAD(+) <-> H(+) + NADH(2-) + NH4(+) + pyruvate | intracellular | 1.4.1.1 | SSUJS14_0329 | -
MNXR6370_i: Carbon-dioxide:ammonia ligase (ADP-forming,carbamate-phosphorylating) | 3 H(+) + carbamoyl phosphate(2-) + 2 ADP + phosphate <-> CO(2) + NH4(+) + H2O + 2 ATP | intracellular | 6.3.4.16 | SSUJS14_0717 | -
MNXR782_i: 2-(Nomega-L-arginino)succinate arginine-lyase (fumarate-forming) | L-argininium(1+) + fumarate(2-) <-> (N(omega)-L-arginino)succinate(1-) | intracellular | 4.3.2.1 | SSUJS14_1977 | -